Oxidative phosphorylation - Rhodopseudomonas palustris CGA009
KEGG pathway rpa00190
Organism: Rhodopseudomonas palustris CGA009 (Prokaryotes > Bacteria > Alphaproteobacteria > Rhodopseudomonas)
Genes are placed on KEGG's reference pathway by orthology. The organism may not use every step.
Class: Metabolism > Energy metabolism

Reactions:
* Ubiquinone + NADH + H+ => Ubiquinol + NAD+. Ubiquinone + NADH + H+ + 4 H+ <=> Ubiquinol + NAD+ + 4 H+ (R11945, EC 7.1.1.2). Catalysed by NADH-quinone oxidoreductase subunit A: TX73_015295, TX73_022090; NADH-quinone oxidoreductase subunit B: TX73_015290, TX73_022085; NADH-quinone oxidoreductase subunit C: TX73_015285.

Compounds on the reference map, across all species:
H2O; ATP; NAD+; NADH; Oxygen; ADP; Orthophosphate; Diphosphate; Succinate; H+; Fumarate; Triphosphate

Modules complete in this genome:
* Cytochrome c oxidase, cbb3-type (M00156)
* NADH:quinone oxidoreductase, prokaryotes (M00144)
* Succinate dehydrogenase, prokaryotes (M00149)
* Cytochrome bc1 complex respiratory unit (M00151)
* Cytochrome c oxidase, prokaryotes (M00155)
* F-type ATPase, prokaryotes and chloroplasts (M00157)
